One subsystem of Mycobacterium tuberculosis H37Rv SEED model (ModelSEED/ProjectNotebooks), a genome-scale metabolic model of Mycobacterium tuberculosis H37Rv: 25 reactions and 14 genes.

- ATP + Cobinamide <=> Triphosphate + Adenosyl cobinamide in the cytosol. ATP:cobinamide Cobeta-adenosyltransferase (EC 2.5.1.17), encoded by (peg.1316) or (peg.2851).
- ATP + Cob(I)yrinate diamide <=> Triphosphate + Adenosyl cobyrinate diamide in the cytosol. ATP:cob(I)yrinic acid-a,c-diamide Cobeta-adenosyltransferase (EC 2.5.1.17), encoded by (peg.1316) or (peg.2851).
- ATP + Cbl <=> Calomide + Triphosphate in the cytosol. cob(I)alamin adenosyltransferase (EC 2.5.1.17), encoded by (peg.1316) or (peg.2851).
- ATP + Adenosyl cobinamide <=> ADP + H+ + Adenosyl cobinamide phosphate in the cytosol. Adenosyl cobinamide kinase (EC 2.7.1.156), encoded by peg.254.
- ATP + (R)-1-Aminopropan-2-yl phosphate + Adenosylcobyric acid <=> ADP + Phosphate + 2 H+ + Adenosyl cobinamide phosphate in the cytosol. adenosylcobyric acid:(R)-1-aminopropan-2-yl phosphate ligase (EC 6.3.1.10), encoded by peg.2238.
- GTP + Adenosyl cobinamide <=> GDP + H+ + Adenosyl cobinamide phosphate in the cytosol. rxn04413 (EC 2.7.1.156), encoded by peg.254.
- ATP + 1-Aminopropan-2-ol + Adenosylcobyric acid <=> ADP + Phosphate + H+ + Adenosyl cobinamide in the cytosol. adenosylcobyric acid:(R)-1-aminopropan-2-ol ligase (ADP-forming) (EC 6.3.1.10), encoded by peg.2238.
- NADP + Precorrin 6B <=> NADPH + H+ + Precorrin 6A in the cytosol. precorrin-6Y:NADP+ oxidoreductase (EC 1.3.1.54), encoded by peg.2072.
- 2 S-Adenosyl-L-methionine + Precorrin 6B <=> CO2 + 2 S-Adenosyl-homocysteine + 2 H+ + Precorrin 8 in the cytosol. S-Adenosyl-L-methionine:1-precorrin-6Y C5,15-methyltransferase (EC 2.1.1.132), encoded by peg.2074.
- S-Adenosyl-L-methionine + Precorrin 4 <=> S-Adenosyl-homocysteine + H+ + Precorrin 5 in the cytosol. S-adenosyl-L-methionine:precorrin-4 C11 methyltransferase (EC 2.1.1.133), encoded by peg.2073.
- S-Adenosyl-L-methionine + Cobalt-precorrin 6B <=> S-Adenosyl-homocysteine + H+ + Cobalt-precorrin 7 in the cytosol. rxn07588 (EC 2.1.1.-, 2.1.1.132), encoded by peg.2074.
- S-Adenosyl-L-methionine + Cobalt-precorrin 4 <=> S-Adenosyl-homocysteine + Cobalt-precorrin 5 in the cytosol. cobalt-precorrin-4 methyltransferase (EC 2.1.1.133), encoded by peg.2073.
- S-Adenosyl-L-methionine + H+ + Precorrin 2 <=> S-Adenosyl-homocysteine + Precorrin 3A in the cytosol. S-Adenosyl-L-methionine:precorrin-4 C20-methyltransferase (EC 2.1.1.130), encoded by peg.2068.
- S-Adenosyl-L-methionine + Cobalt-precorrin 7 <=> CO2 + S-Adenosyl-homocysteine + Cobalt-precorrin 8 in the cytosol. rxn07589 (EC 2.1.1.196), encoded by peg.2074.
- S-Adenosyl-L-methionine + Cobalt-precorrin 3 <=> S-Adenosyl-homocysteine + H+ + Cobalt-precorrin 4 in the cytosol. precorrin-3B C17-methyltransferase (EC 2.1.1.131), encoded by peg.2068.
- S-Adenosyl-L-methionine + Cobalt-precorrin 2 <=> S-Adenosyl-homocysteine + H+ + Cobalt-precorrin 3 in the cytosol. S-adenosyl-L-methionine:cobalt-factor-II C20-methyltransferase (EC 2.1.1.151), encoded by peg.2068.
- S-Adenosyl-L-methionine + Precorrin 3B <=> S-Adenosyl-homocysteine + 2 H+ + Precorrin 4 in the cytosol. S-Adenosyl-L-methionine:precorrin-3B C17-methyltransferase (EC 2.1.1.131), encoded by peg.2068.
- Cobalt-precorrin 8 <=> Cobyrinate in the cytosol. precorrin-8X methylmutase (EC 5.4.1.2), encoded by peg.2067.
- 2 H2O + 2 ATP + 2 L-Glutamine + Cobyrinate <=> 2 ADP + 2 Phosphate + 2 L-Glutamate + 2 H+ + Cob(II)yrinate diamide in the cytosol. rxn06979 (EC 6.3.1.-), encoded by peg.2850.
- H2O + 2 ATP + 2 L-Glutamine + Hydrogenobyrinate <=> 2 ADP + PPi + 2 L-Glutamate + Hydrogenobyrinate diamide in the cytosol. Hydrogenobyrinate  <=> Hydrogenobyrinate a,c diamide, encoded by peg.2850.
- flavin_mononucleotide reduced_C17H22N4O9P + 2 Cob(II)yrinate diamide <=> FMN + 2 H+ + 2 Cob(I)yrinate diamide in the cytosol. cob(II)yrinic acid-a,c-diamide:FMN oxidoreductase (EC 1.16.8.1), encoded by peg.306.
- 0.5 O2 + Precorrin 3A <=> Precorrin 3B in the cytosol. Precorrin 3A + Oxygen <=> Precorrin 3B, encoded by peg.2066.
- H+ + Precorrin 8 <=> Hydrogenobyrinate in the cytosol. Precorrin 8X 11,12-methylmutase (EC 5.4.1.2), encoded by peg.2067.
- NADPH + H+ + Cobalt-precorrin 6 <=> NADP + Cobalt-precorrin 6B in the cytosol. precorrin-6A reductase (EC 1.3.1.54), encoded by peg.2072.
- NAD + Precorrin 2 <=> NADH + H+ + Sirohydrochlorin in the cytosol. S-Adenosyl-L-methionine:uroporphyrin-III C-methyltransferase (EC 1.3.1.76), encoded by (peg.2849) or (peg.511).

Genes: peg.1316, peg.2851, peg.2072, peg.254, peg.2238, peg.2850, peg.2074, peg.306, peg.2066, peg.2073, peg.2068, peg.2067, peg.2849, peg.511

Subsystem: Coenzyme B12 biosynthesis